Vitamin B6 metabolism in Escherichia coli P0305260 12
Subsystem of AGORA2 Escherichia coli P0305260 12, a genome-scale metabolic model of Escherichia coli P0305260 12, version 2.01. It holds 14 reactions and 15 genes.

1. Erythrose 4-phosphate dehydrogenase (E4PD), EC 1.2.1.72
   D-Erythrose 4-phosphate + Water + Nicotinamide adenine dinucleotide ⇌ 4-Phospho-D-erythronate + 2 proton + Nicotinamide adenine dinucleotide - reduced  (cytosol)
   Genes: 1116086.3.1505.peg
   MetaNetX MNXR1822

2. Erythronate 4-phosphate (4per) dehydrogenase (PERD), EC 1.1.1.290
   4-Phospho-D-erythronate + Nicotinamide adenine dinucleotide ⇌ proton + Nicotinamide adenine dinucleotide - reduced + 2-Oxo-3-hydroxy-4-phosphobutanoate  (cytosol)
   Genes: 1116086.3.1050_4.peg or 1116086.3.2536_3.peg or 1116086.3.3111_4.peg
   MetaNetX MNXR4160

3. O-Phospho-4-hydroxy-L-threonine:2-oxoglutarate aminotransferase (OHPBAT), EC 2.6.1.52
   L-glutamate + 2-Oxo-3-hydroxy-4-phosphobutanoate ⇌ 2-Oxoglutarate + O-Phospho-4-hydroxy-L-threonine  (cytosol)
   Genes: 1116086.3.924.peg
   MetaNetX MNXR32039

4. 4-Hydroxy-L-threonine synthase (4HTHRS), EC 4.2.3.1
   Water + O-Phospho-4-hydroxy-L-threonine → 4-Hydroxy-L-threonine + hydrogenphosphate  (cytosol)
   Genes: ECP030526012_RS23700
   MetaNetX MNXR239

5. NAD-dependent threonine 4-phosphate dehydrogenase (PHTHRDH), EC 1.1.1.262
   Nicotinamide adenine dinucleotide + O-Phospho-4-hydroxy-L-threonine ⇌ 2-Amino-3-oxo-4-phosphonooxybutyrate + proton + Nicotinamide adenine dinucleotide - reduced  (cytosol)
   Genes: 1116086.3.38_6.peg
   MetaNetX MNXR85368

6. 4-hydroxythreonine-4-phosphate dehydrogenase (AMOPBHL), EC 1.1.1.262
   2-Amino-3-oxo-4-phosphonooxybutyrate + proton → 3-Amino-2-oxopropyl phosphate + Carbon dioxide  (cytosol)
   MetaNetX MNXR85587

7. pyridoxine 5-phosphate synthase (PDX5PSYN), EC 2.6.99.2
   3-Amino-2-oxopropyl phosphate + 1-deoxy-D-xylulose 5-phosphate → 2 Water + proton + Pyridoxine 5-phosphate + hydrogenphosphate  (cytosol)
   Genes: 1116086.3.2785.peg
   MetaNetX MNXR8716

8. Pyridoxine 5-Phosphate Oxidase (PDX5PO), EC 1.4.3.5
   O2 + Pyridoxine 5-phosphate → Hydrogen peroxide + Pyridoxal 5-phosphate  (cytosol)
   Genes: 1116086.3.1762.peg
   MetaNetX MNXR4138

9. Pyridoxal 5-Phosphate Phosphatase (PYDXPP), EC 3.1.3.74
   Water + Pyridoxal 5-phosphate → hydrogenphosphate + Pyridoxal  (cytosol)
   Genes: 1116086.3.737_16.peg
   Rhea 20536; KEGG R00173; MetaNetX MNXR103368

10. Pyridoxal Kinase (PYDXK), EC 2.7.1.35
   ATP + Pyridoxal → ADP + proton + Pyridoxal 5-phosphate  (cytosol)
   Genes: 1116086.3.1760_11.peg or 1116086.3.2629_11.peg
   Rhea 10227; KEGG R00174; MetaNetX MNXR103361

11. pyridoxine 5-phosphate oxidase (anaerboic (PDX5PO2), EC 1.4.3.5
   Nicotinamide adenine dinucleotide + Pyridoxine 5-phosphate → proton + Nicotinamide adenine dinucleotide - reduced + Pyridoxal 5-phosphate  (cytosol)

12. Pyridoxamine Kinase (PYDAMK), EC 2.7.1.35
   ATP + Pyridoxamine → ADP + proton + Pyridoxamine 5-phosphate  (cytosol)
   Genes: ECP030526012_RS13370 or ECP030526012_RS08980
   Rhea 25107; KEGG R02493; MetaNetX MNXR103357

13. Pyridoxamine 5-Phosphate Oxidase (PYAM5POr), EC 1.4.3.5
   Water + O2 + Pyridoxamine 5-phosphate → Hydrogen peroxide + Ammonium + Pyridoxal 5-phosphate  (cytosol)
   Genes: ECP030526012_RS08990
   MetaNetX MNXR84084

14. Pyridoxine Kinase (PYDXNK), EC 2.7.1.35
   ATP + Pyridoxine → ADP + proton + Pyridoxine 5-phosphate  (cytosol)
   Genes: ECP030526012_RS13370 or ECP030526012_RS08980
   Rhea 25111; KEGG R01909; MetaNetX MNXR103362